# Metabolic pathways - Shewanella baltica OS117 (part 8 of 8)
KEGG pathway sbs01100
Organism: Shewanella baltica OS117 (Prokaryotes > Bacteria > other Gammaproteobacteria > Shewanella)
Projected from a reference pathway through KEGG orthologs, so not all of it need apply to this organism.
Only part of this genome's gene assignments is listed here.

Further reactions:
- Cys-Gly <=> Glycine + L-Cysteine. Cys-Gly + H2O <=> L-Cysteine + Glycine (R00899, EC 3.4.11.1, 3.4.11.2, 3.4.11.23, 3.4.13.-). Catalysed by leucyl aminopeptidase: Sbal117_0946, Sbal117_1040, Sbal117_3249; aminopeptidase N: Sbal117_0979, Sbal117_2582; dipeptidase D: Sbal117_1039; PepB aminopeptidase: Sbal117_3631.
- Glutathione <=> (5-L-Glutamyl)-L-amino acid. Glutathione + L-Amino acid <=> Cys-Gly + (5-L-Glutamyl)-L-amino acid (R01262, EC 2.3.2.2). Catalysed by gamma-glutamyltranspeptidase / glutathione hydrolase: Sbal117_0741, Sbal117_2757.
- Glutathione <=> R-S-Glutathione. RX + Glutathione <=> Halide + R-S-Glutathione (R03522, EC 2.5.1.18). Catalysed by glutathione S-transferase: Sbal117_0006, Sbal117_0126, Sbal117_0371, Sbal117_0734, Sbal117_0820, Sbal117_1502, Sbal117_2511.
- R-S-Glutathione <=> R-S-Cysteinylglycine. R-S-Glutathione + H2O <=> R-S-Cysteinylglycine + L-Glutamate (R03916, EC 2.3.2.2). Catalysed by gamma-glutamyltranspeptidase / glutathione hydrolase: Sbal117_0741, Sbal117_2757.
- R-S-Cysteinylglycine <=> S-Substituted L-cysteine. R-S-Cysteinylglycine + H2O <=> S-Substituted L-cysteine + Glycine (R04951, EC 3.4.11.1, 3.4.11.2, 3.4.11.23, 3.4.13.-). Catalysed by leucyl aminopeptidase: Sbal117_0946, Sbal117_1040, Sbal117_3249; aminopeptidase N: Sbal117_0979, Sbal117_2582; dipeptidase D: Sbal117_1039; PepB aminopeptidase: Sbal117_3631.
- Glutathione disulfide <=> Glutathione. 2 Glutathione + NADP+ <=> Glutathione disulfide + NADPH + H+ (R00115, EC 1.8.1.7). Catalysed by glutathione reductase (NADPH): Sbal117_0121.
- Glutathione disulfide <=> Glutathione. Hydrogen peroxide + 2 Glutathione <=> Glutathione disulfide + 2 H2O (R00274, EC 1.11.1.9). Catalysed by glutathione peroxidase: Sbal117_1492, Sbal117_3162.
- Glutathione disulfide <=> Glutathione. 2 Glutathione + ROOH <=> Glutathione disulfide + H2O + ROH (R12578, EC 1.11.1.27). Catalysed by glutaredoxin/glutathione-dependent peroxiredoxin: Sbal117_0176.
- Tetrathionate <=> Thiosulfate. Tetrathionate + 2 e- <=> 2 Thiosulfate (R10150). Catalysed by tetrathionate reductase subunit A: Sbal117_0691; tetrathionate reductase subunit B: Sbal117_0693; tetrathionate reductase subunit C: Sbal117_0692.
- Nitroalkane <=> Nitrite. Ethylnitronate + Oxygen + Reduced FMN <=> Acetaldehyde + Nitrite + FMN + H2O (R00025, EC 1.13.12.16). Catalysed by nitronate monooxygenase: Sbal117_0549.
- Peptide <=> L-Proline. Peptide + H2O <=> L-Proline + Peptide (R00135, EC 3.4.11.5). Catalysed by proline iminopeptidase: Sbal117_0419.
- 4-Hydroxy-2-oxoglutarate <=> Glyoxylate. 4-Hydroxy-2-oxoglutarate <=> Pyruvate + Glyoxylate (R00470, EC 4.1.3.42). Catalysed by 2-dehydro-3-deoxyphosphogluconate aldolase / (4S)-4-hydroxy-2-oxoglutarate aldolase: Sbal117_2361.
- L-Asparagine <=> L-Aspartate. L-Asparagine + H2O <=> L-Aspartate + Ammonia (R00485, EC 3.5.1.1). Catalysed by L-asparaginase: Sbal117_2144, Sbal117_3899; L-asparaginase / beta-aspartyl-peptidase: Sbal117_2023.
- L-Asparagine <=> L-Aspartate. ATP + L-Aspartate + L-Glutamine + H2O <=> AMP + Diphosphate + L-Asparagine + L-Glutamate (R00578, EC 6.3.5.4). Catalysed by asparagine synthase (glutamine-hydrolysing): Sbal117_1845.
- ITP <=> IDP. ITP + H2O <=> IDP + Orthophosphate (R00719, EC 3.6.1.73). Catalysed by inosine/xanthosine triphosphatase: Sbal117_0900.
- ITP <=> IMP. ITP + H2O <=> IMP + Diphosphate (R00720, EC 3.6.1.66). Catalysed by XTP/dITP diphosphohydrolase: Sbal117_3170; nucleoside triphosphate diphosphatase: Sbal117_3270.
- ITP <=> IDP. ATP + IDP <=> ADP + ITP (R00722, EC 2.7.4.6). Catalysed by nucleoside-diphosphate kinase: Sbal117_2522.
- Ethanol <=> Acetaldehyde. Ethanol + NADP+ <=> Acetaldehyde + NADPH + H+ (R00746, EC 1.1.1.2). Catalysed by alcohol dehydrogenase (NADP+): Sbal117_0773.
- Ethanol <=> Acetaldehyde. Ethanol + NAD+ <=> Acetaldehyde + NADH + H+ (R00754, EC 1.1.1.1). Catalysed by S-(hydroxymethyl)glutathione dehydrogenase / alcohol dehydrogenase: Sbal117_2554; acetaldehyde dehydrogenase / alcohol dehydrogenase: Sbal117_2041; alcohol dehydrogenase: Sbal117_1425.
- D-Ribose <=> D-Ribose 5-phosphate. ATP + D-Ribose <=> ADP + D-Ribose 5-phosphate (R01051, EC 2.7.1.15). Catalysed by ribokinase: Sbal117_0799.
- ADP-ribose <=> D-Ribose 5-phosphate. ADP-ribose + H2O <=> AMP + D-Ribose 5-phosphate (R01054, EC 3.6.1.13, 3.6.1.-). Catalysed by ADP-ribose diphosphatase: Sbal117_3720.
- Butanal <=> Butanoyl-CoA. Butanal + CoA + NAD+ <=> Butanoyl-CoA + NADH + H+ (R01172, EC 1.2.1.10). Catalysed by acetaldehyde dehydrogenase / alcohol dehydrogenase: Sbal117_2041.
- O-Acetyl-L-homoserine <=> L-Homocysteine. O-Acetyl-L-homoserine + Hydrogen sulfide <=> L-Homocysteine + Acetate (R01287, EC 2.5.1.49). Catalysed by O-acetylhomoserine (thiol)-lyase: Sbal117_1015.
- 5-Methylcytosine <=> Thymine. 5-Methylcytosine + H2O <=> Thymine + Ammonia (R01411, EC 3.5.4.1). Catalysed by cytosine/creatinine deaminase: Sbal117_3217.
- Cob(I)alamin <=> Cobamide coenzyme. ATP + Cob(I)alamin <=> Triphosphate + Cobamide coenzyme (R01492, EC 2.5.1.17). Catalysed by cob(I)alamin adenosyltransferase: Sbal117_3499.
- Deoxycytidine <=> dCMP. dCMP + H2O <=> Deoxycytidine + Orthophosphate (R01664, EC 3.1.3.5, 3.1.3.89, 3.1.3.-). Catalysed by 5'-nucleotidase: Sbal117_3135; 5'-nucleotidase: Sbal117_1849; 5'/3'-nucleotidase: Sbal117_3263; 5'-deoxynucleotidase: Sbal117_2359; pyrimidine 5'-nucleotidase: Sbal117_0467; 5'-nucleotidase / UDP-sugar diphosphatase: Sbal117_2720.
- Pyridoxal <=> Pyridoxamine. Pyridoxamine + H2O + Oxygen <=> Pyridoxal + Ammonia + Hydrogen peroxide (R01710, EC 1.4.3.5). Catalysed by pyridoxamine 5'-phosphate oxidase: Sbal117_1887.
- Pyridoxal <=> Pyridoxine. Pyridoxine + Oxygen <=> Pyridoxal + Hydrogen peroxide (R01711, EC 1.4.3.5). Catalysed by pyridoxamine 5'-phosphate oxidase: Sbal117_1887.
- (R)-S-Lactoylglutathione <=> (R)-Lactate. (R)-S-Lactoylglutathione + H2O <=> Glutathione + (R)-Lactate (R01736, EC 3.1.2.6). Catalysed by hydroxyacylglutathione hydrolase: Sbal117_2113, Sbal117_2870.
- O-Acetyl-L-homoserine <=> L-Homoserine. Acetyl-CoA + L-Homoserine <=> CoA + O-Acetyl-L-homoserine (R01776, EC 2.3.1.31). Catalysed by homoserine O-succinyltransferase/O-acetyltransferase: Sbal117_1603.
- D-Glucosamine <=> D-Glucosamine 6-phosphate. ATP + D-Glucosamine <=> ADP + D-Glucosamine 6-phosphate (R01961, EC 2.7.1.8). Catalysed by glucosamine kinase: Sbal117_1187.
- O-Acetyl-L-homoserine <=> L-Homocysteine. O-Acetyl-L-homoserine + Thiosulfate + Thioredoxin + H+ <=> L-Homocysteine + Sulfite + Thioredoxin disulfide + Acetate (R02026). Catalysed by cystathionine gamma-synthase: Sbal117_3933; O-acetylhomoserine (thiol)-lyase: Sbal117_1015.
- Mannitol <=> D-Mannitol 1-phosphate. D-Mannitol 1-phosphate + H2O <=> Mannitol + Orthophosphate (R02167, EC 3.1.3.22). Catalysed by mannitol-1-/sugar-/sorbitol-6-/2-deoxyglucose-6-phosphatase: Sbal117_4065.
- (S)-Lactaldehyde <=> Methylglyoxal. (S)-Lactaldehyde + NAD+ <=> Methylglyoxal + NADH + H+ (R10715, EC 1.1.1.6). Catalysed by glycerol dehydrogenase: Sbal117_3495.
- Arachidonate <=> Phosphatidylcholine. Phosphatidylcholine + H2O <=> 1-Acyl-sn-glycero-3-phosphocholine + Arachidonate (R01317, EC 3.1.1.4). Catalysed by phospholipase A1/A2: Sbal117_3550.
- Nicotinamide-beta-riboside <=> Nicotinamide. Nicotinamide-beta-riboside + Orthophosphate <=> Nicotinamide + alpha-D-Ribose 1-phosphate (R02294, EC 2.4.2.1). Catalysed by purine-nucleoside phosphorylase: Sbal117_3215; purine-nucleoside phosphorylase: Sbal117_3360.
- Nicotinamide-beta-riboside <=> Nicotinamide D-ribonucleotide. Nicotinamide D-ribonucleotide + H2O <=> Nicotinamide-beta-riboside + Orthophosphate (R02323, EC 3.1.3.5). Catalysed by 5'-nucleotidase: Sbal117_3135; 5'-nucleotidase: Sbal117_1849; 5'/3'-nucleotidase: Sbal117_3263; 5'-nucleotidase / UDP-sugar diphosphatase: Sbal117_2720.
- Nicotinamide D-ribonucleotide <=> NAD+. NAD+ + H2O <=> AMP + Nicotinamide D-ribonucleotide (R00103, EC 3.6.1.9). Catalysed by nucleoside triphosphate diphosphatase: Sbal117_3270.
- Nicotinamide D-ribonucleotide <=> NAD+. ATP + Nicotinamide D-ribonucleotide <=> Diphosphate + NAD+ (R00137, EC 2.7.7.18). Catalysed by nicotinate-nucleotide adenylyltransferase: Sbal117_3409.
- Nicotinamide D-ribonucleotide <=> Nicotinate D-ribonucleotide. Nicotinamide D-ribonucleotide + H2O <=> Nicotinate D-ribonucleotide + Ammonia (R02322, EC 3.5.1.42). Catalysed by nicotinamide-nucleotide amidase: Sbal117_4283.
- Deoxycytidine <=> Deoxyuridine. Deoxycytidine + H2O <=> Deoxyuridine + Ammonia (R02485, EC 3.5.4.5). Catalysed by cytidine deaminase: Sbal117_1807.
- Deoxyuridine <=> dUMP. ATP + Deoxyuridine <=> ADP + dUMP (R02099, EC 2.7.1.21). Catalysed by thymidine kinase: Sbal117_2983.
- Deoxyuridine <=> dUMP. dUMP + H2O <=> Deoxyuridine + Orthophosphate (R02102, EC 3.1.3.5, 3.1.3.89, 3.1.3.-). Catalysed by 5'-nucleotidase: Sbal117_3135; 5'-nucleotidase: Sbal117_1849; 5'/3'-nucleotidase: Sbal117_3263; 5'-deoxynucleotidase: Sbal117_2359; pyrimidine 5'-nucleotidase: Sbal117_0467; 5'-nucleotidase / UDP-sugar diphosphatase: Sbal117_2720.
- Deoxyuridine <=> Uracil. Deoxyuridine + Orthophosphate <=> Uracil + 2-Deoxy-D-ribose 1-phosphate (R02484, EC 2.4.2.3, 2.4.2.4, 2.4.2.1). Catalysed by uridine phosphorylase: Sbal117_3951, Sbal117_4010; thymidine phosphorylase: Sbal117_3362; purine-nucleoside phosphorylase: Sbal117_3215; purine-nucleoside phosphorylase: Sbal117_3360.
- (R)-S-Lactoylglutathione <=> Methylglyoxal. (R)-S-Lactoylglutathione <=> Glutathione + Methylglyoxal (R02530, EC 4.4.1.5). Catalysed by lactoylglutathione lyase: Sbal117_2393.
- beta-D-Fructose 6-phosphate <=> alpha-D-Glucose 6-phosphate. alpha-D-Glucose 6-phosphate <=> beta-D-Fructose 6-phosphate (R02740, EC 5.3.1.9). Catalysed by glucose-6-phosphate isomerase: Sbal117_1147.
- 2-Deoxy-D-ribose 1-phosphate <=> 2-Deoxy-D-ribose 5-phosphate (R02749, EC 5.4.2.7). Catalysed by phosphopentomutase: Sbal117_3361.
- 2-Deoxy-D-ribose 5-phosphate <=> D-Glyceraldehyde 3-phosphate. 2-Deoxy-D-ribose 5-phosphate <=> D-Glyceraldehyde 3-phosphate + Acetaldehyde (R01066, EC 4.1.2.4). Catalysed by deoxyribose-phosphate aldolase: Sbal117_3363.
- 2-Deoxy-D-ribose 5-phosphate <=> Deoxyribose. 2-Deoxy-D-ribose 5-phosphate + ADP <=> Deoxyribose + ATP (R02750, EC 2.7.1.15). Catalysed by ribokinase: Sbal117_0799.
- 3-Oxoacyl-[acyl-carrier protein] <=> (3R)-3-Hydroxyacyl-[acyl-carrier protein]. (3R)-3-Hydroxyacyl-[acyl-carrier protein] + NADP+ <=> 3-Oxoacyl-[acyl-carrier protein] + NADPH + H+ (R02767, EC 1.1.1.100). Catalysed by 3-oxoacyl-[acyl-carrier protein] reductase: Sbal117_0157, Sbal117_0431, Sbal117_1611, Sbal117_1832, Sbal117_3099.
- (3R)-3-Hydroxyacyl-[acyl-carrier protein] <=> trans-2,3-Dehydroacyl-[acyl-carrier protein]. (3R)-3-Hydroxyacyl-[acyl-carrier protein] <=> trans-2,3-Dehydroacyl-[acyl-carrier protein] + H2O (R10208, EC 4.2.1.59). Catalysed by 3-hydroxyacyl-[acyl-carrier protein] dehydratase / trans-2-decenoyl-[acyl-carrier protein] isomerase: Sbal117_2702; 3-hydroxyacyl-[acyl-carrier-protein] dehydratase: Sbal117_1570.
- UDP-N-acetylmuramoyl-L-alanine <=> UDP-N-acetylmuramoyl-L-alanyl-D-glutamate. ATP + UDP-N-acetylmuramoyl-L-alanine + D-Glutamate <=> ADP + Orthophosphate + UDP-N-acetylmuramoyl-L-alanyl-D-glutamate (R02783, EC 6.3.2.9). Catalysed by UDP-N-acetylmuramoylalanine--D-glutamate ligase: Sbal117_0503.
- UDP-N-acetylmuramoyl-L-alanyl-gamma-D-glutamyl-L-lysine <=> UDPMurNAc(oyl-L-Ala-D-gamma-Glu-L-Lys-D-Ala-D-Ala). ATP + UDP-N-acetylmuramoyl-L-alanyl-gamma-D-glutamyl-L-lysine + D-Alanyl-D-alanine <=> ADP + Orthophosphate + UDPMurNAc(oyl-L-Ala-D-gamma-Glu-L-Lys-D-Ala-D-Ala) (R04573, EC 6.3.2.10). Catalysed by UDP-N-acetylmuramoyl-tripeptide--D-alanyl-D-alanine ligase: Sbal117_0501.
- UDPMurNAc(oyl-L-Ala-D-gamma-Glu-L-Lys-D-Ala-D-Ala) <=> MurAc(oyl-L-Ala-D-gamma-Glu-L-Lys-D-Ala-D-Ala)-diphospho-undecaprenol. UDPMurNAc(oyl-L-Ala-D-gamma-Glu-L-Lys-D-Ala-D-Ala) + di-trans,poly-cis-Undecaprenyl phosphate <=> UMP + MurAc(oyl-L-Ala-D-gamma-Glu-L-Lys-D-Ala-D-Ala)-diphospho-undecaprenol (R05629, EC 2.7.8.13). Catalysed by phospho-N-acetylmuramoyl-pentapeptide-transferase: Sbal117_0502.
- MurAc(oyl-L-Ala-D-gamma-Glu-L-Lys-D-Ala-D-Ala)-diphospho-undecaprenol <=> Undecaprenyl-diphospho-N-acetylmuramoyl-(N-acetylglucosamine)-L-alanyl-gamma-D-glutamyl-L-lysyl-D-alanyl-D-alanine. MurAc(oyl-L-Ala-D-gamma-Glu-L-Lys-D-Ala-D-Ala)-diphospho-undecaprenol + UDP-N-acetyl-alpha-D-glucosamine <=> Undecaprenyl-diphospho-N-acetylmuramoyl-(N-acetylglucosamine)-L-alanyl-gamma-D-glutamyl-L-lysyl-D-alanyl-D-alanine + UDP (R05662, EC 2.4.1.227). Catalysed by UDP-N-acetylglucosamine--N-acetylmuramyl-(pentapeptide) pyrophosphoryl-undecaprenol N-acetylglucosamine transferase: Sbal117_0505.
- XTP <=> Xanthosine 5'-phosphate. XTP + H2O <=> Xanthosine 5'-phosphate + Diphosphate (R02720, EC 3.6.1.66). Catalysed by XTP/dITP diphosphohydrolase: Sbal117_3170.
- Pantetheine <=> Pantetheine 4'-phosphate. ATP + Pantetheine <=> ADP + Pantetheine 4'-phosphate (R02971, EC 2.7.1.33). Catalysed by type I pantothenate kinase: Sbal117_4341.
- Leukotriene B4 <=> Leukotriene A4. Leukotriene A4 + H2O <=> Leukotriene B4 (R03057, EC 3.3.2.6). Catalysed by leukotriene-A4 hydrolase: Sbal117_1491, Sbal117_2725.
- UDP-N-acetylmuramoyl-L-alanine <=> UDP-N-acetylmuramate. ATP + UDP-N-acetylmuramate + L-Alanine <=> ADP + Orthophosphate + UDP-N-acetylmuramoyl-L-alanine (R03193, EC 6.3.2.8). Catalysed by UDP-N-acetylmuramate--alanine ligase: Sbal117_0506.
- O-Acetyl-L-homoserine <=> L-Cystathionine. O-Acetyl-L-homoserine + L-Cysteine <=> L-Cystathionine + Acetate (R03217, EC 2.5.1.48). Catalysed by cystathionine gamma-synthase: Sbal117_3933.
- 2-Carboxy-2,5-dihydro-5-oxofuran-2-acetate <=> 2-Oxo-2,3-dihydrofuran-5-acetate. 2-Carboxy-2,5-dihydro-5-oxofuran-2-acetate <=> 2-Oxo-2,3-dihydrofuran-5-acetate + CO2 (R03470, EC 4.1.1.44). Catalysed by 4-carboxymuconolactone decarboxylase: Sbal117_3858, Sbal117_4435.
- 2',3'-Cyclic AMP <=> 3'-AMP. 2',3'-Cyclic AMP + H2O <=> 3'-AMP (R03537, EC 3.1.4.16). Catalysed by 2',3'-cyclic-nucleotide 2'-phosphodiesterase / 3'-nucleotidase: Sbal117_2767.
- 3'-AMP <=> Adenosine. 3'-AMP + H2O <=> Adenosine + Orthophosphate (R01562, EC 3.1.3.6). Catalysed by 2',3'-cyclic-nucleotide 2'-phosphodiesterase / 3'-nucleotidase: Sbal117_2767; 5'/3'-nucleotidase: Sbal117_3263.
- 2',3'-Cyclic UMP <=> 3'-UMP. 2',3'-Cyclic UMP + H2O <=> 3'-UMP (R03538, EC 3.1.4.16). Catalysed by 2',3'-cyclic-nucleotide 2'-phosphodiesterase / 3'-nucleotidase: Sbal117_2767.
- 3'-UMP <=> Uridine. 3'-UMP + H2O <=> Uridine + Orthophosphate (R01877, EC 3.1.3.6). Catalysed by 2',3'-cyclic-nucleotide 2'-phosphodiesterase / 3'-nucleotidase: Sbal117_2767; 5'/3'-nucleotidase: Sbal117_3263.
- Carbamate <=> Carbamoyl phosphate. ATP + Carbamate <=> ADP + Carbamoyl phosphate (R01395, EC 6.3.5.5). Catalysed by carbamoyl-phosphate synthase large subunit: Sbal117_3443; carbamoyl-phosphate synthase small subunit: Sbal117_3444.
- L-Selenocysteine <=> L-Alanine + Hydrogen selenide. L-Selenocysteine + Reduced acceptor <=> Hydrogen selenide + L-Alanine + Acceptor (R03599, EC 4.4.1.16). Catalysed by cysteine desulfurase / selenocysteine lyase: Sbal117_0879.
- Hydrogen selenide <=> Selenophosphoric acid. ATP + Hydrogen selenide + H2O <=> AMP + Selenophosphoric acid + Orthophosphate (R03595, EC 2.7.9.3). Catalysed by selenide, water dikinase: Sbal117_4350.
- Linoleate <=> Phosphatidylcholine. Phosphatidylcholine + H2O <=> 1-Acyl-sn-glycero-3-phosphocholine + Linoleate (R07064, EC 3.1.1.4). Catalysed by phospholipase A1/A2: Sbal117_3550.
- Glutaminyl-tRNA <=> L-Glutamine. ATP + L-Glutamine + tRNA(Gln) <=> AMP + Diphosphate + Glutaminyl-tRNA (R03652, EC 6.1.1.18). Catalysed by glutaminyl-tRNA synthetase: Sbal117_1709.
- 2',3'-Cyclic CMP <=> 3'-CMP. 2',3'-Cyclic CMP + H2O <=> 3'-CMP (R03929, EC 3.1.4.16). Catalysed by 2',3'-cyclic-nucleotide 2'-phosphodiesterase / 3'-nucleotidase: Sbal117_2767.
- 3'-CMP <=> Cytidine. 3'-CMP + H2O <=> Cytidine + Orthophosphate (R02370, EC 3.1.3.6). Catalysed by 2',3'-cyclic-nucleotide 2'-phosphodiesterase / 3'-nucleotidase: Sbal117_2767; 5'/3'-nucleotidase: Sbal117_3263.
- 3-Hydroxyisovaleryl-CoA <=> 3-Methylcrotonyl-CoA. 3-Hydroxyisovaleryl-CoA <=> 3-Methylcrotonyl-CoA + H2O (R04137, EC 4.2.1.17). Catalysed by 3-hydroxyacyl-CoA dehydrogenase / enoyl-CoA hydratase / 3-hydroxybutyryl-CoA epimerase: Sbal117_2899; 3-hydroxyacyl-CoA dehydrogenase / enoyl-CoA hydratase / 3-hydroxybutyryl-CoA epimerase / enoyl-CoA isomerase: Sbal117_0021.
- Globoside <=> alpha-D-Galactosyl-(1->4)-beta-D-galactosyl-(1->4)-beta-D-glucosyl-(1<->1)-ceramide. alpha-D-Galactosyl-(1->4)-beta-D-galactosyl-(1->4)-beta-D-glucosyl-(1<->1)-ceramide + N-Acetyl-D-galactosamine <=> Globoside + H2O (R04184, EC 3.2.1.52). Catalysed by hexosaminidase: Sbal117_1513.
- (2S,3S)-3-Hydroxy-2-methylbutanoyl-CoA <=> 2-Methylacetoacetyl-CoA. (2S,3S)-3-Hydroxy-2-methylbutanoyl-CoA + NAD+ <=> 2-Methylacetoacetyl-CoA + NADH + H+ (R04203, EC 1.1.1.35). Catalysed by 3-hydroxyacyl-CoA dehydrogenase / enoyl-CoA hydratase / 3-hydroxybutyryl-CoA epimerase: Sbal117_2899; 3-hydroxyacyl-CoA dehydrogenase / enoyl-CoA hydratase / 3-hydroxybutyryl-CoA epimerase / enoyl-CoA isomerase: Sbal117_0021.
- (2S,3S)-3-Hydroxy-2-methylbutanoyl-CoA <=> 2-Methylbut-2-enoyl-CoA. (2S,3S)-3-Hydroxy-2-methylbutanoyl-CoA <=> 2-Methylbut-2-enoyl-CoA + H2O (R04204, EC 4.2.1.17). Catalysed by 3-hydroxyacyl-CoA dehydrogenase / enoyl-CoA hydratase / 3-hydroxybutyryl-CoA epimerase: Sbal117_2899; 3-hydroxyacyl-CoA dehydrogenase / enoyl-CoA hydratase / 3-hydroxybutyryl-CoA epimerase / enoyl-CoA isomerase: Sbal117_0021.
- N-Acetyl-D-galactosaminyl-(N-acetylneuraminyl)-D-galactosyl-D-glucosylceramide <=> GM3. N-Acetyl-D-galactosaminyl-(N-acetylneuraminyl)-D-galactosyl-D-glucosylceramide + H2O <=> GM3 + N-Acetyl-D-galactosamine (R04586, EC 3.2.1.52). Catalysed by hexosaminidase: Sbal117_1513.
- L-Selenocysteine <=> L-Selenocystathionine. O-Phosphorylhomoserine + L-Selenocysteine <=> L-Selenocystathionine + Orthophosphate (R04944, EC 2.5.1.48). Catalysed by cystathionine gamma-synthase: Sbal117_3933.
- L-Selenocystathionine <=> Selenohomocysteine. L-Selenocystathionine + H2O <=> Selenohomocysteine + Ammonia + Pyruvate (R04941, EC 4.4.1.13). Catalysed by cysteine-S-conjugate beta-lyase: Sbal117_1955.
- Selenohomocysteine <=> L-Selenomethionine. Selenohomocysteine + 5-Methyltetrahydropteroyltri-L-glutamate <=> L-Selenomethionine + Tetrahydropteroyltri-L-glutamate (R09365, EC 2.1.1.13, 2.1.1.14). Catalysed by 5-methyltetrahydrofolate--homocysteine methyltransferase: Sbal117_3507; 5-methyltetrahydropteroyltriglutamate--homocysteine methyltransferase: Sbal117_0807, Sbal117_3273.
- L-Selenomethionine <=> Methaneselenol. L-Selenomethionine + H2O <=> Methaneselenol + Ammonia + 2-Oxobutanoate (R04770, EC 4.4.1.11). Catalysed by methionine-gamma-lyase: Sbal117_0415, Sbal117_1735.
- L-Selenomethionine <=> Selenomethionyl-tRNA(Met). ATP + L-Selenomethionine + tRNA(Met) <=> AMP + Diphosphate + Selenomethionyl-tRNA(Met) (R04773, EC 6.1.1.10). Catalysed by methionyl-tRNA synthetase: Sbal117_2601.
- L-Selenocysteine <=> L-Selenocystathionine. O-Succinyl-L-homoserine + L-Selenocysteine <=> L-Selenocystathionine + Succinate (R04946, EC 2.5.1.48). Catalysed by cystathionine gamma-synthase: Sbal117_3933.
- GA2 <=> Lactosylceramide. GA2 + H2O <=> Lactosylceramide + N-Acetyl-D-galactosamine (R03492, EC 3.2.1.52). Catalysed by hexosaminidase: Sbal117_1513.
- 2',3'-Cyclic GMP <=> Guanosine 3'-phosphate. 2',3'-Cyclic GMP + H2O <=> Guanosine 3'-phosphate (R05135, EC 3.1.4.16). Catalysed by 2',3'-cyclic-nucleotide 2'-phosphodiesterase / 3'-nucleotidase: Sbal117_2767.
- Guanosine 3'-phosphate <=> Guanosine. Guanosine 3'-phosphate + H2O <=> Guanosine + Orthophosphate (R02148, EC 3.1.3.6). Catalysed by 2',3'-cyclic-nucleotide 2'-phosphodiesterase / 3'-nucleotidase: Sbal117_2767; 5'/3'-nucleotidase: Sbal117_3263.
- trans-3-Chloroallyl aldehyde <=> trans-3-Chloro-2-propene-1-ol. trans-3-Chloro-2-propene-1-ol + NAD+ <=> trans-3-Chloroallyl aldehyde + NADH + H+ (R05233, EC 1.1.1.1). Catalysed by S-(hydroxymethyl)glutathione dehydrogenase / alcohol dehydrogenase: Sbal117_2554; acetaldehyde dehydrogenase / alcohol dehydrogenase: Sbal117_2041; alcohol dehydrogenase: Sbal117_1425.
- cis-3-Chloroallyl aldehyde <=> cis-3-Chloro-2-propene-1-ol. cis-3-Chloro-2-propene-1-ol + NAD+ <=> cis-3-Chloroallyl aldehyde + NADH + H+ (R05234, EC 1.1.1.1). Catalysed by S-(hydroxymethyl)glutathione dehydrogenase / alcohol dehydrogenase: Sbal117_2554; acetaldehyde dehydrogenase / alcohol dehydrogenase: Sbal117_2041; alcohol dehydrogenase: Sbal117_1425.
- cis-2-Chloro-4-carboxymethylenebut-2-en-1,4-olide <=> 2-Chloromaleylacetate. cis-2-Chloro-4-carboxymethylenebut-2-en-1,4-olide + H2O <=> 2-Chloromaleylacetate (R05511, EC 3.1.1.45). Catalysed by carboxymethylenebutenolidase: Sbal117_0953, Sbal117_3517.
- Reduced riboflavin <=> Riboflavin. Reduced riboflavin + NADP+ <=> Riboflavin + NADPH + H+ (R05707, EC 1.5.1.41). Catalysed by NAD(P)H-flavin reductase: Sbal117_0567.
- L-Allothreonine <=> Glycine. L-Allothreonine <=> Glycine + Acetaldehyde (R06171, EC 4.1.2.48). Catalysed by threonine aldolase: Sbal117_3151.
- 1-(1-Alkenyl)-sn-glycero-3-phosphoethanolamine <=> O-1-Alk-1-enyl-2-acyl-sn-glycero-3-phosphoethanolamine. O-1-Alk-1-enyl-2-acyl-sn-glycero-3-phosphoethanolamine + H2O <=> 1-(1-Alkenyl)-sn-glycero-3-phosphoethanolamine + Carboxylate (R07379, EC 3.1.1.4). Catalysed by phospholipase A1/A2: Sbal117_3550.
- 4-Fluoromuconolactone <=> 2-Maleylacetate. 4-Fluoromuconolactone + H2O <=> 2-Maleylacetate + Hydrofluoric acid (R08121, EC 3.1.1.45). Catalysed by carboxymethylenebutenolidase: Sbal117_0953, Sbal117_3517.
- Reduced riboflavin <=> Riboflavin. Reduced riboflavin + NAD+ <=> Riboflavin + NADH + H+ (R09750, EC 1.5.1.41). Catalysed by NAD(P)H-flavin reductase: Sbal117_0567.
- Linamarin <=> Acetone cyanohydrin. Linamarin + H2O <=> Acetone cyanohydrin + beta-D-Glucose (R10040, EC 3.2.1.21). Catalysed by beta-glucosidase: Sbal117_1231; beta-glucosidase: Sbal117_1229.
- Propane-1,2-diol <=> Hydroxyacetone. Propane-1,2-diol + NAD+ <=> Hydroxyacetone + NADH + H+ (R10717, EC 1.1.1.6). Catalysed by glycerol dehydrogenase: Sbal117_3495.
- (S)-2-Aminobutanoate <=> 2-Oxobutanoate. (S)-2-Aminobutanoate + 2-Oxoglutarate <=> 2-Oxobutanoate + L-Glutamate (R10991, EC 2.6.1.42). Catalysed by branched-chain amino acid aminotransferase: Sbal117_4210.
- (S)-2-Aminobutanoate <=> gamma-L-Glutamyl-L-2-aminobutyrate. ATP + L-Glutamate + (S)-2-Aminobutanoate <=> ADP + Orthophosphate + gamma-L-Glutamyl-L-2-aminobutyrate (R10993, EC 6.3.2.2). Catalysed by glutamate---cysteine ligase: Sbal117_1134.
- gamma-L-Glutamyl-L-2-aminobutyrate <=> Ophthalmate. ATP + gamma-L-Glutamyl-L-2-aminobutyrate + Glycine <=> ADP + Orthophosphate + Ophthalmate (R10994, EC 6.3.2.3). Catalysed by glutathione synthase: Sbal117_3668.
- H. pylori KDO2-lipid IVA <=> Stearoyl-KDO2-lipid IVA. Octadecanoyl-[acyl-carrier protein] + H. pylori KDO2-lipid IVA <=> Stearoyl-KDO2-lipid IVA + Acyl-carrier protein (R12193, EC 2.3.1.-). Catalysed by Kdo2-lipid IVA lauroyltransferase/acyltransferase: Sbal117_3565.
- Acyl-[acyl-carrier protein] <=> Acyl phosphate. Acyl-[acyl-carrier protein] + Orthophosphate <=> Acyl phosphate + Acyl-carrier protein (R12240, EC 2.3.1.274). Catalysed by phosphate acyltransferase: Sbal117_1829.
- Daidzin <=> Daidzein. Daidzin + H2O <=> Daidzein + beta-D-Glucose (R13051, EC 3.2.1.21). Catalysed by beta-glucosidase: Sbal117_1231; beta-glucosidase: Sbal117_1229.
- N1-Hydroxy-N1-succinylputrescine <=> Pre-putrebactin. ATP + 2 N1-Hydroxy-N1-succinylputrescine <=> AMP + Diphosphate + Pre-putrebactin (R13315, EC 6.3.2.63). Catalysed by putrebactin synthase: Sbal117_2843.
- Acyl-[acyl-carrier protein] + Malonyl-[acyl-carrier protein] <=> 3-Oxoacyl-[acyl-carrier protein] + CO2 + Acyl-carrier protein (R02768, EC 2.3.1.179, 2.3.1.41). Catalysed by 3-oxoacyl-[acyl-carrier-protein] synthase I: Sbal117_0433, Sbal117_2882; 3-oxoacyl-[acyl-carrier-protein] synthase II: Sbal117_0430, Sbal117_1834.

Other genes on the map:
- Sbal117_2324: cytochrome c oxidase, cbb3-type, subunit I [K00404; EC 7.1.1.9]
- Sbal117_2325: cytochrome c oxidase, cbb3-type, subunit II [K00405]
- Sbal117_2327: cytochrome c oxidase, cbb3-type, subunit III [K00406]
- Sbal117_2326: Cbb3-type cytochrome oxidase component [K00407]
- Sbal117_0664: ubiquinol-cytochrome c reductase, iron-sulfur subunit [K00411; EC 7.1.1.8]
- Sbal117_0665: Cytochrome b/b6 domain protein [K00412]
- Sbal117_0666: cytochrome c1 [K00413]
- Sbal117_3117: cyd operon protein YbgT [K00424; EC 7.1.1.7]
- Sbal117_4349: Stearoyl-CoA 9-desaturase [K00507; EC 1.14.19.1]
- Sbal117_4534: ATP synthase subunit a [K02108]
- Sbal117_4533: ATP synthase subunit c [K02110]
- Sbal117_4530: ATP synthase subunit alpha [K02111; EC 7.1.2.2, 7.2.2.1]
- Sbal117_4528: ATP synthase subunit beta [K02112; EC 7.1.2.2, 7.2.2.1]
- Sbal117_4529: ATP synthase gamma chain [K02115]
- Sbal117_0252: cytochrome c oxidase, subunit I [K02274; EC 7.1.1.9]
- Sbal117_0253: cytochrome c oxidase, subunit II [K02275; EC 7.1.1.9]
- Sbal117_0250: cytochrome c oxidase subunit III [K02276; EC 7.1.1.9]
- Sbal117_0163: cytochrome o ubiquinol oxidase subunit IV [K02300]
- Sbal117_3348: trimethylamine-N-oxide reductase c-type cytochrome TorC [K03532]
- Sbal117_3350: chaperone protein TorD [K03533]
- Sbal117_0499: Peptidoglycan glycosyltransferase [K03587; EC 3.4.16.4]
- Sbal117_3553: monofunctional biosynthetic peptidoglycan transglycosylase [K03814; EC 2.4.99.28]
- Sbal117_1173: NADH dehydrogenase [K03885; EC 1.6.5.9]
- Sbal117_0685: penicillin-binding protein 1B [K05365; EC 2.4.99.28, 3.4.16.4]
- Sbal117_4275: penicillin-binding protein, 1A family [K05366; EC 2.4.99.28, 3.4.16.4]
- Sbal117_4451: penicillin-binding protein 1C [K05367; EC 2.4.99.28]
- Sbal117_3412: penicillin-binding protein 2 [K05515; EC 3.4.16.4]
- Sbal117_3416: Beta-lactamase [K07258; EC 3.4.16.4]
- Sbal117_2168: D-alanyl-D-alanine carboxypeptidase/D-alanyl-D-alanine-endopeptidase [K07259; EC 3.4.16.4, 3.4.21.-]

Modules complete in this genome:
- Valine/isoleucine biosynthesis, pyruvate => valine / 2-oxobutanoate => isoleucine (M00019)
- Serine biosynthesis, glycerate-3P => serine (M00020)
- Cysteine biosynthesis, serine => cysteine (M00021)
- Shikimate pathway, phosphoenolpyruvate + erythrose-4P => chorismate (M00022)
- Tryptophan biosynthesis, chorismate => tryptophan (M00023)
- Phenylalanine biosynthesis, chorismate => phenylpyruvate => phenylalanine (M00024)
- Tyrosine biosynthesis, chorismate => HPP => tyrosine (M00025)
- Riboflavin biosynthesis, plants and bacteria, GTP => riboflavin/FMN/FAD (M00125)
- Tetrahydrofolate biosynthesis, GTP => THF (M00126)
- Histidine biosynthesis, PRPP => histidine (M00026)
- De novo purine biosynthesis, PRPP + glutamine => IMP (M00048)
- Adenine ribonucleotide biosynthesis, IMP => ADP,ATP (M00049)
- Guanine ribonucleotide biosynthesis, IMP => GDP,GTP (M00050)
- Pyrimidine ribonucleotide biosynthesis, UMP => UDP/UTP,CDP/CTP (M00052)
- Cytochrome c oxidase, cbb3-type (M00156)
- Deoxyribonucleotide biosynthesis, ADP/GDP/CDP/UDP => dATP/dGTP/dCTP/dUTP (M00053)
- Leucine degradation, leucine => acetoacetate + acetyl-CoA (M00036)
- beta-Oxidation, acyl-CoA synthesis (M00086)
- KDO2-lipid A biosynthesis, Raetz pathway, LpxL-LpxM type (M00060)
- CMP-KDO biosynthesis, ribulose-5P => CMP-KDO (M00063)
- C1-unit interconversion, prokaryotes (M00140)
- Cytochrome bd ubiquinol oxidase (M00153)
- Tyrosine degradation, tyrosine => homogentisate (M00044)
- Histidine degradation, histidine => N-formiminoglutamate => glutamate (M00045)
- Succinate dehydrogenase, prokaryotes (M00149)
- Citrate cycle, first carbon oxidation, oxaloacetate => 2-oxoglutarate (M00010)
- Citrate cycle, second carbon oxidation, 2-oxoglutarate => oxaloacetate (M00011)
- Glyoxylate cycle (M00012)
- Glycolysis, core module involving three-carbon compounds (M00002)
- Gluconeogenesis, oxaloacetate => fructose-6P (M00003)
- Pentose phosphate pathway (Pentose phosphate cycle) (M00004)
- PRPP biosynthesis, ribose-5P => PRPP (M00005)
- Pentose phosphate pathway, oxidative phase, glucose-6P => ribulose-5P (M00006)
- NAD biosynthesis, aspartate => quinolinate => NAD (M00115)
- Menaquinone biosynthesis, chorismate (+ polyprenyl-PP) => menaquinol (M00116)
- Ubiquinone biosynthesis, prokaryotes, chorismate (+ polyprenyl-PP) => ubiquinol (M00117)
- Glutathione biosynthesis, glutamate => glutathione (M00118)
- Pentose phosphate pathway, non-oxidative phase, fructose-6P => ribose-5P (M00007)
- Entner-Doudoroff pathway, glucose-6P => glyceraldehyde-3P + pyruvate (M00008)
- Citrate cycle (TCA cycle, Krebs cycle) (M00009)
- Proline biosynthesis, glutamate => proline (M00015)
- Lysine biosynthesis, succinyl-DAP pathway, aspartate => lysine (M00016)
- Methionine biosynthesis, aspartate => homoserine => methionine (M00017)
- Threonine biosynthesis, aspartate => homoserine => threonine (M00018)
- Coenzyme A biosynthesis, pantothenate => CoA (M00120)
- Heme biosynthesis, plants and bacteria, glutamate => heme (M00121)
- Biotin biosynthesis, pimeloyl-ACP/CoA => biotin (M00123)
- Pyridoxal phosphate biosynthesis, erythrose-4P => pyridoxal-P (M00124)
- Assimilatory sulfate reduction, sulfate => H2S (M00176)
- Cytochrome bc1 complex respiratory unit (M00151)
- Cytochrome c oxidase, prokaryotes (M00155)
- UDP-Glc biosynthesis, Glc => UDP-Glc (M00549)
- Betaine biosynthesis, choline => betaine (M00555)
- Glycine cleavage system (M00621)
- Isoleucine biosynthesis, threonine => 2-oxobutanoate => isoleucine (M00570)
- F-type ATPase, prokaryotes and chloroplasts (M00157)
- Phosphate acetyltransferase-acetate kinase pathway, acetyl-CoA => acetate (M00579)
- Leucine biosynthesis, 2-oxoisovalerate => 2-oxoisocaproate (M00432)
- Fatty acid biosynthesis, elongation (M00083)
- CAM (Crassulacean acid metabolism), dark (M00168)
- Pyruvate oxidation, pyruvate => acetyl-CoA (M00307)
- beta-Oxidation (M00087)
- Phosphatidylethanolamine (PE) biosynthesis, PA => PS => PE (M00093)
- Arginine biosynthesis, ornithine => arginine (M00844)
- dTDP-L-Rha biosynthesis, Glc-1P => dTDP-L-Rha (M00793)
- Glycogen biosynthesis, glucose-1P => glycogen/starch (M00854)
- Lipoic acid biosynthesis, plants and bacteria, octanoyl-ACP => dihydrolipoyl-E2/H (M00881)
- Molybdenum cofactor biosynthesis, GTP => molybdenum cofactor (M00880)
- Pyrimidine deoxyribonucleotide biosynthesis, UDP => dTTP (M00938)
- Proline degradation, proline => glutamate (M00970)
- UDP-GlcNAc biosynthesis, prokaryotes, Fru-6P => UDP-GlcNAc (M00909)
- UDP-MurNAc biosynthesis, Fru-6P => UDP-MurNAc (M00995)
- UDP-GlcA/GalA biosynthesis, UDP-Glc => UDP-GlcA => UDP-GalA (M00999)
- UDP-QuiNAc biosynthesis, UDP-GlcNAc => UDP-QuiNAc (M01009)
- UDP-MurNAc biosynthesis, anhMurNAc => UDP-MurNAc (M00996)
- Methylcitrate cycle (M00982)
